iMM1415 (pascalaldo/bigg_models_data): Reactions with no subsystem (part 2 of 2)
Organism: Mus musculus
465 reactions.

233. Globoside (homo sapiens) exchange
   Globoside (homo sapiens) -> gbside hs e  (extracellular)

234. Glycocholate exchange
   Glycocholate -> gchola_e  (extracellular)

235. GD1beta (homo sapiens) exchange
   GD1beta (homo sapiens) -> gd1b2 hs e  (extracellular)

236. GD1c (homo sapiens) exchange
   GD1c (homo sapiens) -> gd1c hs e  (extracellular)

237. Glycochenodeoxycholate exchange
   Glycochenodeoxycholate -> gdchola_e  (extracellular)

238. GDP exchange
   GDP C10H12N5O11P2 -> gdp_e  (extracellular)

239. EX_glc_e
   D-Glucose <-> glc D e  (extracellular)

240. L-Glutamine exchange
   L-Glutamine -> gln L e  (extracellular)

241. L-Glutamate exchange
   L-Glutamate -> glu L e  (extracellular)

242. 5-L-Glutamyl-L-alanine exchange
   5 L Glutamyl L alanine C8H13N2O5 -> gluala_e  (extracellular)

243. Glycine exchange
   Glycine -> gly_e  (extracellular)

244. Glycine betaine exchange
   Glycine betaine -> glyb_e  (extracellular)

245. Glycerol exchange
   Glycerol <-> glyc_e  (extracellular)

246. (S)-Glycerate exchange
   (S)-Glycerate -> glyc S e  (extracellular)

247. Glycogen, structure 2 (glycogenin-1,6-{7[1,4-Glc], 4[1,4-Glc]}) exchange
   Glycogen, structure 2 (glycogenin-1,6-{7[1,4-Glc], 4[1,4-Glc]}) -> glygn2_e  (extracellular)

248. Glycogen, structure 4 (glycogenin-1,6-{2[1,4-Glc], [1,4-Glc]}) exchange
   Glycogen, structure 4 (glycogenin-1,6-{2[1,4-Glc], [1,4-Glc]}) -> glygn4_e  (extracellular)

249. Glycogen, structure 5 (glycogenin-2[1,4-Glc]) exchange
   Glycogen, structure 5 (glycogenin-2[1,4-Glc]) -> glygn5_e  (extracellular)

250. GMP exchange
   GMP C10H12N5O8P -> gmp_e  (extracellular)

251. GP1c (homo sapiens) exchange
   GP1c (homo sapiens) -> gp1c hs e  (extracellular)

252. GP1c alpha  (homo sapiens) exchange
   GP1c alpha (homo sapiens) -> gp1calpha hs e  (extracellular)

253. GQ1b (homo sapiens) exchange
   GQ1b (homo sapiens) -> gq1b hs e  (extracellular)

254. GQ1balpha (homo sapiens) exchange
   GQ1balpha (homo sapiens) -> gq1balpha hs e  (extracellular)

255. Guanosine exchange
   Guanosine -> gsn_e  (extracellular)

256. GT1a (homo sapiens) exchange
   GT1a (homo sapiens) -> gt1a hs e  (extracellular)

257. Oxidized glutathione exchange
   Oxidized glutathione -> gthox_e  (extracellular)

258. Reduced glutathione exchange
   Reduced glutathione -> gthrd_e  (extracellular)

259. GTP exchange
   GTP C10H12N5O14P3 -> gtp_e  (extracellular)

260. Guanine exchange
   Guanine -> gua_e  (extracellular)

261. H+ exchange
   H+ <-> h_e  (extracellular)

262. H2O exchange
   H2O <-> h2o_e  (extracellular)

263. Hydrogen peroxide exchange
   Hydrogen peroxide -> h2o2_e  (extracellular)

264. Hyaluronan exchange, EC 3.2.1.35
   Hyaluronan -> ha_e  (extracellular)

265. Hyaluronan biosynthesis, precursor 1 exchange
   Hyaluronan biosynthesis, precursor 1 -> ha pre1 e  (extracellular)

266. EX hco3 LPAREN e RPAREN
   Bicarbonate <-> hco3_e  (extracellular)

267. Hydroxy coumarin exchange
   Umbelliferone; 7-Hydroxy-2H-1-Benzopyran-2-one -> hcoumarin_e  (extracellular)

268. Hexadecanoate (n-C16:0) exchange
   Hexadecanoate (n-C16:0) <-> hdca_e  (extracellular)

269. Hexadecenoate (n-C16:1) exchange
   Hexadecenoate (n-C16:1) -> hdcea_e  (extracellular)

270. 4,17 dihydroxy estradiol exchange
   4,17 dihydroxy estradiol -> hestratriol_e  (extracellular)

271. Hexacosanoate  n C260  exchange
   Hexacosanoate n C260 C26H51O2 -> hexc_e  (extracellular)

272. L-Histidine exchange
   L-Histidine <-> his L e  (extracellular)

273. Histamine exchange
   Histamine extracellular -> hista_e  (extracellular)

274. L-Homoserine exchange
   L-Homoserine -> hom L e  (extracellular)

275. Heptadecanoate exchange
   Heptadecanoate C170 C17H33O2 -> hpdca_e  (extracellular)

276. Heparan sulfate proteoglycan exchange
   Heparan sulfate proteoglycan -> hspg_e  (extracellular)

277. Hydroxylated taxol exchange
   Hydroxylated taxol -> htaxol_e  (extracellular)

278. Hypoxanthine exchange
   Hypoxanthine -> hxan_e  (extracellular)

279. Iodide exchange
   I c <-> i_e  (extracellular)

280. IDP exchange
   IDP C10H11N4O11P2 -> idp_e  (extracellular)

281. L-Isoleucine exchange
   L-Isoleucine <-> ile L e  (extracellular)

282. IMP exchange
   IMP C10H11N4O8P -> imp_e  (extracellular)

283. Myo-Inositol exchange
   Myo-Inositol -> inost_e  (extracellular)

284. Inosine exchange
   Inosine -> ins_e  (extracellular)

285. K+ exchange
   Potassium <-> k_e  (extracellular)

286. Keratan sulfate I exchange
   Keratan sulfate I -> ksi_e  (extracellular)

287. Keratan sulfate I, degradation product 1 exchange
   Keratan sulfate I, degradation product 1 -> ksi deg1 e  (extracellular)

288. Keratan sulfate II (core 2-linked) exchange
   Keratan sulfate II (core 2-linked) -> ksii core2 e  (extracellular)

289. Keratan sulfate II (core 4-linked) exchange
   Keratan sulfate II (core 4-linked) -> ksii core4 e  (extracellular)

290. D-lactate exchange
   D-Lactate -> lac D e  (extracellular)

291. L-Lactate exchange
   L-Lactate -> lac L e  (extracellular)

292. Lactose exchange
   Lactose C12H22O11 -> lcts_e  (extracellular)

293. L-Leucine exchange
   L-Leucine <-> leu L e  (extracellular)

294. Leukotriene A4 exchange
   Leukotriene A4 cytosol -> leuktrA4_e  (extracellular)

295. Leukotriene B4 exchange
   Leukotriene B4(1-) -> leuktrB4_e  (extracellular)

296. Leukotriene C4 exchange
   Leukotriene C4 ER -> leuktrC4_e  (extracellular)

297. Leukotriene D4 exchange
   Leukotriene D4 ER -> leuktrD4_e  (extracellular)

298. Leukotriene E4 exchange
   Leukotriene E4 cytosol -> leuktrE4_e  (extracellular)

299. Leukotriene F4 exchange
   Leukotriene F4 cytosol -> leuktrF4_e  (extracellular)

300. Lignoceric acid exchange
   Lignoceric acid -> lgnc_e  (extracellular)

301. Limonene exchange
   Limnen c -> limnen_e  (extracellular)

302. Lipoate exchange
   Lipoate -> lipoate_e  (extracellular)

303. Linoelaidic acid exchange
   Linoelaidic acid (all trans C18:2) -> lneldc_e  (extracellular)

304. Alpha-Linolenic acid exchange
   Alpha-Linolenic acid, C18:3, n-3 -> lnlnca_e  (extracellular)

305. Gamma-linolenic acid exchange
   Gamma-linolenic acid -> lnlncg_e  (extracellular)

306. Lysophosphatidylcholine (homo sapiens) exchange
   Lysophosphatidylcholine (homo sapiens) -> lpchol hs e  (extracellular)

307. L-Lysine exchange
   L-Lysine <-> lys L e  (extracellular)

308. Monoacylglycerol 2 (homo sapiens) exchange
   Monoacylglycerol 2 (homo sapiens) -> mag hs e  (extracellular)

309. Maltose exchange
   Maltose C12H22O11 -> malt_e  (extracellular)

310. Maltotriose exchange
   Maltotriose C18H32O16 -> malttr_e  (extracellular)

311. D-Mannose exchange
   D-Mannose -> man_e  (extracellular)

312. Methanol exchange
   Methanol -> meoh_e  (extracellular)

313. Metanephrine exchange
   Metanephrine -> mepi_e  (extracellular)

314. 3-mercaptolactate-cysteine disulfide exchange
   3-mercaptolactate-cysteine disulfide -> mercplaccys_e  (extracellular)

315. L-Methionine exchange
   L-Methionine <-> met L e  (extracellular)

316. Methylglyoxal exchange
   Methylglyoxal -> mthgxl_e  (extracellular)

317. N-Acetyl-beta-D-glucosaminyl-1,2-alpha-D-mannosyl-1,3-(N-acetyl-beta-D-glucosaminyl-1,2-alpha-D-mannosyl-1,6)-(N-acetyl-beta-D-glucosaminyl-1,4)-beta-D-mannosyl-1,4-N-acetyl-beta-D-glucosaminyl-R exchange
   N-Acetyl-beta-D-glucosaminyl-1,2-alpha-D-mannosyl-1,3-(N-acetyl-beta-D-glucosaminyl-1,2-alpha-D-mannosyl-1,6)-(N-acetyl-beta-D-glucosaminyl-1,4)-beta-D-mannosyl-1,4-N-acetyl-beta-D-glucosaminyl-R -> n2m2nmasn_e  (extracellular)

318. Sodium exchange
   Sodium <-> na1_e  (extracellular)

319. Nicotinate exchange
   Nicotinate -> nac_e  (extracellular)

320. Nicotinamide adenine dinucleotide exchange
   NAD+ -> nad_e  (extracellular)

321. Nicotinamide adenine dinucleotide phosphate exchange
   NADP+ -> nadp_e  (extracellular)

322. Nicotinamide exchange
   Nicotinamide -> ncam_e  (extracellular)

323. Ammonia exchange
   Ammonium <-> nh4_e  (extracellular)

324. Nifedipine exchange
   Nifedipine c -> nifedipine_e  (extracellular)

325. Nitric oxide exchange
   Nitric oxide -> no_e  (extracellular)

326. Naphthalene exchange
   Naphthalene -> npthl_e  (extracellular)

327. Norepinephrine exchange
   Norepinephrine -> nrpphr_e  (extracellular)

328. Sulfate derivative of norepinephrine exchange
   Sulfate derivative of norepinephrine -> nrpphrsf_e  (extracellular)

329. Nervonic acid exchange
   Nervonic acid -> nrvnc_e  (extracellular)

330. O2 exchange
   O2 <-> o2_e  (extracellular)

331. Superoxide anion exchange
   Superoxide anion -> o2s_e  (extracellular)

332. 9-O-Acetylated GD3 (homo sapiens) exchange
   9-O-Acetylated GD3 (homo sapiens) -> oagd3 hs e  (extracellular)

333. 9-O-Acetylated GT3 (homo sapiens) exchange
   9-O-Acetylated GT3 (homo sapiens) -> oagt3 hs e  (extracellular)

334. Octadecanoate (n-C18:0) exchange
   Octadecanoate (n-C18:0) -> ocdca_e  (extracellular)

335. Octadecenoate (n-C18:1) exchange
   Octadecenoate (n-C18:1) -> ocdcea_e  (extracellular)

336. Octanoate (n-C8:0) exchange
   Octanoate (n-C8:0) -> octa_e  (extracellular)

337. EX_oh1
   Hydroxide ion HO -> oh1_e  (extracellular)

338. Omeprazole exchange
   Omeprazole c -> omeprazole_e  (extracellular)

339. Naphthalene epoxide exchange
   Naphthalene epoxide -> onpthl_e  (extracellular)

340. Ornithine exchange
   Ornithine -> orn_e  (extracellular)

341. Oxalate exchange
   Oxalate -> oxa_e  (extracellular)

342. 1-alkyl 2-acteylglycerol 3-phosphocholine (homo sapiens) exchange
   1-alkyl 2-acteylglycerol 3-phosphocholine (homo sapiens) -> paf hs e  (extracellular)

343. Phosphatidylcholine (homo sapiens) exchange
   Phosphatidylcholine (homo sapiens) -> pchol hs e  (extracellular)

344. Phosphatidylethanolamine (homo sapiens) exchange
   Phosphatidylethanolamine (homo sapiens) -> pe hs e  (extracellular)

345. Peptidyl-L-lysine exchange
   Peptidyl-L-lysine -> peplys_e  (extracellular)

346. Perillyl alcohol exchange
   Perillyl alcohol -> perillyl_e  (extracellular)

347. Phosphatidylglycerol (homo sapiens) exchange
   Phosphatidylglycerol (homo sapiens) -> pglyc hs e  (extracellular)

348. L-Phenylalanine exchange
   L-Phenylalanine <-> phe L e  (extracellular)

349. Alpha-N-Phenylacetyl-L-glutamine exchange
   Alpha-N-Phenylacetyl-L-glutamine -> pheacgln_e  (extracellular)

350. Protoheme exchange
   Protoheme C34H30FeN4O4 -> pheme_e  (extracellular)

351. EX_phyQ_e
   phyQ -> phyQ_e  (extracellular)

352. Phytanic acid exchange
   Phytanic acid -> phyt_e  (extracellular)

353. Phosphate exchange
   Phosphate <-> pi_e  (extracellular)

354. (R)-Pantothenate exchange
   (R)-Pantothenate -> pnto R e  (extracellular)

355. Propionate exchange
   Propionate (n-C3:0) -> ppa_e  (extracellular)

356. Progesterone exchange
   Prgstrn c -> prgstrn_e  (extracellular)

357. D-Proline exchange
   D-Proline -> pro D e  (extracellular)

358. L-Proline exchange
   L-Proline -> pro L e  (extracellular)

359. Prostaglandin D2 exchange
   Prostaglandin D2 -> prostgd2_e  (extracellular)

360. Prostaglandin E1 exchange
   Prostaglandin E1 -> prostge1_e  (extracellular)

361. Prostaglandin E2 exchange
   Prostaglandin E2 -> prostge2_e  (extracellular)

362. Prostaglandin F2alpha exchange
   Prostaglandin F2alpha -> prostgf2_e  (extracellular)

363. Phosphatidylserine (homo sapiens) exchange
   Phosphatidylserine (homo sapiens) -> ps hs e  (extracellular)

364. Pentadecanoate exchange
   Pentadecanoate C150 C15H29O2 -> ptdca_e  (extracellular)

365. Pyridoxamine exchange
   Pyridoxamine -> pydam_e  (extracellular)

366. Pyridoxal exchange
   Pyridoxal -> pydx_e  (extracellular)

367. Pyridoxine exchange
   Pyridoxine -> pydxn_e  (extracellular)

368. Pyruvate exchange
   Pyruvate -> pyr_e  (extracellular)

369. Ribitol exchange
   Ribitol -> rbt_e  (extracellular)

370. Fatty acid retinol exchange
   Fatty acid retinol -> retfa_e  (extracellular)

371. Retinol exchange
   All-trans-Retinol -> retinol_e  (extracellular)

372. EX_retinol__9__cis_e
   retinol__9__cis -> retinol 9 cis e  (extracellular)

373. EX_retinol__cis__11_e
   retinol__cis__11 -> retinol cis 11 e  (extracellular)

374. Retinoate exchange
   Retinoate -> retn_e  (extracellular)

375. Retinoyl glucuronide exchange
   Retinoyl glucuronide -> retnglc_e  (extracellular)

376. EX_retpalm
   retpalm_SPACE_[deleted_SPACE_10/09/2005_SPACE__SPACE_06:18:49_SPACE_PM] -> retpalm SPACE [deleted SPACE 10/09/2005 SPACE SPACE 06:18:49 SPACE PM] e  (extracellular) Closed in the default model.

377. Retinyl palminate exchange
   retpalm_SPACE_[deleted_SPACE_10/09/2005_SPACE__SPACE_06:18:49_SPACE_PM] -> retpalm SPACE [deleted SPACE 10/09/2005 SPACE SPACE 06:18:49 SPACE PM] e  (extracellular) Closed in the default model.

378. D-Ribose exchange
   D-Ribose -> rib D e  (extracellular)

379. Riboflavin exchange
   Riboflavin C17H20N4O6 -> ribflv_e  (extracellular)

380. PA6 exchange
   PA6 -> s2l2fn2m2masn_e  (extracellular)

381. De-Fuc form of PA6 exchange
   De-Fuc form of PA6 -> s2l2n2m2masn_e  (extracellular)

382. Sarcosine exchange
   Sarcosine C3H7NO2 -> sarcs_e  (extracellular)

383. Selenate exchange
   Selenate <-> sel_e  (extracellular)

384. D-Serine exchange
   D-Serine -> ser D e  (extracellular)

385. L-Serine exchange
   L-Serine -> ser L e  (extracellular)

386. L-sulfolactate exchange
   Sl L c -> sl L e  (extracellular)

387. Sulfate exchange
   Sulfate <-> so4_e  (extracellular)

388. Sphingosylphosphorylcholine (homo sapiens) exchange
   Sphingosylphosphorylcholine (homo sapiens) -> spc hs e  (extracellular)

389. Sphinganine 1-phosphate exchange
   Sphinganine 1 phosphate C18H39NO5P -> sph1p_e  (extracellular)

390. Sphingosine 1-phosphate exchange
   Sphingosine 1-phosphate -> sphs1p_e  (extracellular)

391. Serotonin exchange
   Serotonin -> srtn_e  (extracellular)

392. Starch, structure 1 (1,6-{7[1,4-Glc], 4[1,4-Glc]}) exchange
   Starch, structure 1 (1,6-{7[1,4-Glc], 4[1,4-Glc]}) -> strch1_e  (extracellular)

393. Starch, structure 2 (1,6-{2[1,4-Glc], [1,4-Glc]}) exchange
   Starch, structure 2 (1,6-{2[1,4-Glc], [1,4-Glc]}) -> strch2_e  (extracellular)

394. Stearidonic acid exchange
   Stearidonic acid C18:4, n-3 -> strdnc_e  (extracellular)

395. Succinate exchange
   Succinate -> succ_e  (extracellular)

396. Sucrose exchange
   Sucrose C12H22O11 -> sucr_e  (extracellular)

397. Triacylglycerol (homo sapiens) exchange
   Triacylglycerol (homo sapiens) -> tag hs e  (extracellular)

398. EX_tagat__D_e
   tagat__D -> tagat D e  (extracellular)

399. Taurine exchange
   Taurine C2H7NO3S -> taur_e  (extracellular)

400. Paclitaxel exchange
   Paclitaxel -> taxol_e  (extracellular)

401. Taurocholic acid exchange
   Taurocholic acid C26H45NO7S -> tchola_e  (extracellular)

402. Thiocyanate exchange
   Thiocyanate -> tcynt_e  (extracellular)

403. Taurochenodeoxycholate exchange
   Taurochenodeoxycholate -> tdchola_e  (extracellular)

404. Tetracosahexaenoic acid, n-3 exchange
   Tetracosahexaenoic acid, n-3 -> tethex3_e  (extracellular)

405. Tetracosapentaenoic acid, n-3 exchange
   Tetracosapentaenoic acid, n-3 -> tetpent3_e  (extracellular)

406. Tetracosapentaenoic acid, n-6 exchange
   Tetracosapentaenoic acid, n-6 -> tetpent6_e  (extracellular)

407. Tetracosatetraenoic acid n-6 exchange
   Tetracosatetraenoic acid n-6 -> tettet6_e  (extracellular)

408. 5,6,7,8-Tetrahydrofolate exchange
   5,6,7,8-Tetrahydrofolate -> thf_e  (extracellular)

409. Thiamin exchange
   Thiamin -> thm_e  (extracellular)

410. Thiamin monophosphate exchange
   Thiamin monophosphate -> thmmp_e  (extracellular)

411. Thiamin triphosphate exchange
   Thiamin triphosphate C12H16N4O10P3S -> thmtp_e  (extracellular)

412. L-Threonine exchange
   L-Threonine <-> thr L e  (extracellular)

413. Thymine exchange
   Thymine C5H6N2O2 -> thym_e  (extracellular)

414. Thymidine exchange
   Thymidine C10H14N2O5 -> thymd_e  (extracellular)

415. L-Thyroxine exchange
   L-Thyroxine -> thyox L e  (extracellular)

416. Timnodonic acid exchange
   Timnodonic acid C20:5, n-3 -> tmndnc_e  (extracellular)

417. Tolbutamide exchange
   Tolbutamide c -> tolbutamide_e  (extracellular)

418. Trehalose exchange
   Trehalose -> tre_e  (extracellular)

419. Triiodothyronine exchange
   Triiodothyronine -> triodthy_e  (extracellular)

420. Triiodothyronine sulfate exchange
   Triiodothyronine sulfate -> triodthysuf_e  (extracellular)

421. L-Tryptophan exchange
   L-Tryptophan <-> trp L e  (extracellular)

422. Testosterone exchange
   Tststerone c -> tststerone_e  (extracellular)

423. Testosterone glucuronide exchange
   Testosterone 3-glucosiduronic acid -> tststeroneglc_e  (extracellular)

424. Testosterone sulfate exchange
   Tststerones c -> tststerones_e  (extracellular)

425. Thiosulfate exchange
   Thiosulfate -> tsul_e  (extracellular)

426. Tetradecanoate (n-C14:0) exchange
   Tetradecanoate (n-C14:0) -> ttdca_e  (extracellular)

427. Thromboxane A2 exchange
   Thromboxane A2 -> txa2_e  (extracellular)

428. Tyramine O-sulfate exchange
   Tyramine O-sulfate -> tymsf_e  (extracellular)

429. L-Tyrosine exchange
   L-Tyrosine -> tyr L e  (extracellular)

430. UDP exchange
   UDP C9H11N2O12P2 -> udp_e  (extracellular)

431. UMP exchange
   UMP C9H11N2O9P -> ump_e  (extracellular)

432. Uracil exchange
   Uracil -> ura_e  (extracellular)

433. Urate exchange
   Urate C5H4N4O3 -> urate_e  (extracellular)

434. Urea exchange
   Urea CH4N2O -> urea_e  (extracellular)

435. Uridine exchange
   Uridine -> uri_e  (extracellular)

436. UTP exchange
   UTP C9H11N2O15P3 -> utp_e  (extracellular)

437. Vaccenic acid exchange
   Vaccenic acid -> vacc_e  (extracellular)

438. L-Valine exchange
   L-Valine <-> val L e  (extracellular)

439. Vitamin D2 exchange
   Vitamin D2; ergocalciferol -> vitd2_e  (extracellular)

440. Vitamin D3 exchange
   Calciol; (+)-Vitamin D3 -> vitd3_e  (extracellular)

441. Omega hydroxy dodecanoate (n-C12:0) exchange
   Omega hydroxy dodecanoate (n-C12:0) -> whddca_e  (extracellular)

442. Omega hydroxy hexadecanoate (n-C16:0) exchange
   Omega hydroxy hexadecanoate (n-C16:0) -> whhdca_e  (extracellular)

443. W hydroxy testosterone exchange
   W hydroxy testosterone; 19-Hydroxytestosterone -> whtststerone_e  (extracellular)

444. Omega hydroxy tetradecanoate (n-C14:0) exchange
   Omega hydroxy tetradecanoate (n-C14:0) -> whttdca_e  (extracellular)

445. Cholesterol ester (from FULLR2) exchange
   Cholesterol ester (from FULLR2) -> xolest2 hs e  (extracellular)

446. Cholesterol ester exchange
   Cholesterol ester -> xolest hs e  (extracellular)

447. 7-alpha,24(S)-Dihydroxycholesterol exchange
   7-alpha,24(S)-Dihydroxycholesterol -> xoltri24_e  (extracellular)

448. 7-alpha,25-Dihydroxycholesterol exchange
   7-alpha,25-Dihydroxycholesterol -> xoltri25_e  (extracellular)

449. 7-alpha,27-Dihydroxycholesterol exchange
   7-alpha,27-Dihydroxycholesterol -> xoltri27_e  (extracellular)

450. D-Xylose exchange
   D-Xylose -> xyl D e  (extracellular)

451. Xylitol exchange
   Xylitol C5H12O5 -> xylt_e  (extracellular)

452. Gamma-Tocopherol exchange
   yvite -> yvite_e  (extracellular)

453. sink_citr_c
   L-Citrulline -> citr L c  (cytosol) Closed in the default model.

454. sink_pre_prot(er)
   Glycophosphatidylinositol (GPI)-anchored protein precursor <-> pre prot r  (endoplasmic reticulum)

455. Cytochromecoxidase,mitochondrialComplexIV, EC 1.9.3.1
   8 H+ [mitochondrion] + O2 [mitochondrion] + 4 Ferrocytochrome C [mitochondrion] -> 4 Ferricytochrome c [mitochondrion] + 2 H2O [mitochondrion] + 4 H+ [cytosol]

456. Cytochrome c oxidase, mitochondrial Complex IV
   7.92 H+ [mitochondrion] + O2 [mitochondrion] + 4 Ferrocytochrome C [mitochondrion] -> 4 Ferricytochrome c [mitochondrion] + 0.02 Superoxide anion [mitochondrion] + 1.96 H2O [mitochondrion] + 4 H+ [cytosol] Closed in the default model.

457. CytOxe__
   Ferrocytochrome C -> e + Ferricytochrome c  (mitochondrion)

458. SOProd
   e + O2 -> Superoxide anion  (mitochondrion)

459. Phosphate mitochondrial transport via proton symport
   Phosphate [cytosol] + 2 H+ [cytosol] <-> Phosphate [mitochondrion] + 2 H+ [mitochondrion]

460. biomass_mm_1_no_glygln
   0.2881 L-Asparagine + 0.01 Phosphatidylinositol (homo sapiens) + 0.359 L-Aspartate + 43.153 ATP C10H12N5O13P3 + 0.313 L-Proline + 0.322 L-Glutamine + 0.386 L-Glutamate + 0.026 Phosphatidylethanolamine (homo sapiens) + 0.033 AMP C10H12N5O7P + 0.145 L-Cysteine + 0.538 Glycine + 0.001 Phosphatidylglycerol (homo sapiens) + 0.044 L-Tryptophan + 0.416 L-Valine + 0.57 L-Lysine + 0.219 L-Phenylalanine + 0.324 L-Isoleucine + 0.138 L-Methionine + 0.033 UMP C9H11N2O9P + 0.003 Cardiolipin (homo sapiens) + 0.0148 DAMP C10H12N5O6P + 0.008 Sphingomyelin (homo sapiens) + 0.182 L-Tyrosine + 0.0551 CMP C9H12N3O8P + 0.564 L-Leucine + 0.0624 GMP C10H12N5O8P + 0.0099 DCMP C9H12N3O7P + 0.43 L-Serine + 43.153 H2O + 0.018 Chsterol c + 0.003 Phosphatidylserine (homo sapiens) + 0.0148 DTMP C10H13N2O8P + 0.143 L-Histidine + 0.069 Phosphatidylcholine (homo sapiens) + 0.386 L-Threonine + 0.377 L-Arginine + 0.0099 DGMP C10H12N5O7P + 0.6 L-Alanine -> 43.153 H+ + 43.153 Phosphate + 43.153 ADP C10H12N5O10P2  (cytosol)

461. R03184 PLUS R00647, EC 1.1.3.8
   O2 + L-Gulono-1,4-lactone <-> Hydrogen peroxide + L-Ascorbate  (cytosol)

462. Transport reaction
   L-Threonine [cytosol] <-> L-Threonine [mitochondrion]

463. L-threonine 3-dehydrogenase, mitochondrial, EC 1.1.1.103
   L-Threonine + NAD+ <-> L-2-Amino-3-oxobutanoate + NADH + H+  (mitochondrion)

464. Linoleic acid (all cis C18:2) exchange
   Linoleic acid (all cis C18:2) n-6 <-> lnlc_e  (extracellular)

465. EX_lnlc_dup_e
   lnlc_e -> Linoleic acid (all cis C18:2) n-6  (extracellular)